sulfolactate degradation III in an organism or community that the file does not name
Subsystem of R_bromii_L263 (cumbof/muODE), a genome-scale metabolic model of an organism or community that the file does not name. It holds 7 reactions and 2 genes.

- 2-Oxoglutarate + L-Aspartate <-> L-Glutamate + Oxaloacetate in the cytosol. L-Aspartate:2-oxoglutarate aminotransferase (EC 2.6.1.1, 2.6.1.57, 2.6.1.27), encoded by NZ_DS480312_1_502 or NZ_DS480325_1_35.
- 2-Oxoglutarate + L-Phenylalanine <-> L-Glutamate + Phenylpyruvate in the cytosol. L-Phenylalanine:2-oxoglutarate aminotransferase (EC 2.6.1.1, 2.6.1.57, 2.6.1.27), encoded by NZ_DS480312_1_502 or NZ_DS480325_1_35.
- 2-Oxoglutarate + L-Tyrosine <-> L-Glutamate + p-hydroxyphenylpyruvate in the cytosol. L-Tyrosine:2-oxoglutarate aminotransferase (EC 2.6.1.1, 2.6.1.57, 2.6.1.27), encoded by NZ_DS480312_1_502 or NZ_DS480325_1_35.
- 2-Oxoglutarate + L-Cysteine <-> L-Glutamate + Mercaptopyruvate in the cytosol. L-Cysteine:2-oxoglutarate aminotransferase (EC 2.6.1.1, 2.6.1.57, 2.6.1.27), encoded by NZ_DS480312_1_502 or NZ_DS480325_1_35.
- 2-Oxoglutarate + L-Cysteate <-> L-Glutamate + 3-Sulfopyruvate in the cytosol. L-Cysteate:2-oxoglutarate aminotransferase (EC 2.6.1.1, 2.6.1.57, 2.6.1.27), encoded by NZ_DS480312_1_502 or NZ_DS480325_1_35.
- 2-Oxoglutarate + 3-Sulfinoalanine <-> L-Glutamate + 3-Sulfinopyruvate in the cytosol. 3-Sulfino-L-alanine:2-oxoglutarate aminotransferase (EC 2.6.1.1, 2.6.1.57, 2.6.1.27), encoded by NZ_DS480312_1_502 or NZ_DS480325_1_35.
- 2-Oxoglutarate + (2S,4R)-2-amino-4-hydroxypentanedioate <-> L-Glutamate + (2R)-2-hydroxy-4-oxopentanedioate in the cytosol. L-erythro-4-Hydroxyglutamate:2-oxoglutarate aminotransferase (EC 2.6.1.1, 2.6.1.57, 2.6.1.27), encoded by NZ_DS480312_1_502 or NZ_DS480325_1_35.